One subsystem of EMBL GEMs Porphyromonas gingivicanis JCM 15907, a genome-scale metabolic model of Porphyromonas gingivicanis JCM 15907: 9 reactions and 6 genes.
The model file names no subsystems; reactions are grouped by the subsystem or pathway that their identifiers have in BiGG, VMH, KEGG or MetaCyc, so a group may be only a fragment of its pathway.

1. Formimidoyltransferase cyclodeaminase reversible, EC 4.3.1.4
   2 H+ + 5forthf c -> 5,10-Methenyltetrahydrofolate + Ammonium  (cytosol)

2. Methenyltetrahydrofolate cyclohydrolase, EC 3.5.4.9
   H2O + 5,10-Methenyltetrahydrofolate <-> 10-Formyltetrahydrofolate + H+  (cytosol)
   Genes: WP_025842487.1 or WP_025842730.1 or WP_025842818.1

3. Methylenetetrahydrofolate dehydrogenase (NADP), EC 1.5.1.5
   5,10-Methylenetetrahydrofolate + NADP+ <-> 5,10-Methenyltetrahydrofolate + NADPH  (cytosol)
   Genes: WP_025842487.1

4. Tetrahydrofolate aminomethyltransferase, EC 2.1.2.10
   H2O + 5,10-Methenyltetrahydrofolate -> 5-Formyltetrahydrofolate + H+  (cytosol)
   Genes: WP_025843431.1

5. 5 formethyltetrahydrofolate cyclo ligase, EC 6.3.3.2
   5-Formyltetrahydrofolate + ATP -> ADP + 5,10-Methenyltetrahydrofolate + Phosphate  (cytosol)
   Genes: WP_081773766.1

6. 5-Formyltetrahydrofolate, EC 2.1.2.5
   5-Formyltetrahydrofolate + L-Glutamate + H+ -> 5,6,7,8-Tetrahydrofolate + N-Formyl-L-glutamate  (cytosol)
   Genes: WP_025842728.1

7. Formate-tetrahydrofolate ligase, EC 6.3.4.3
   ATP + Formate + 5,6,7,8-Tetrahydrofolate -> 10-Formyltetrahydrofolate + ADP + Phosphate  (cytosol)
   Genes: WP_025842818.1

8. Formimidoyltransferase cyclodeaminase, EC 4.3.1.4
   L-Glutamate + 5forthf c <-> H+ + 5,6,7,8-Tetrahydrofolate + N-Formimidoyl-L-glutamate  (cytosol)
   Genes: WP_025842728.1

9. Glycolaldehyde dehydrogenase, EC 1.2.1.21
   Glycolaldehyde + H2O + NAD+ -> Glycolate + 2 H+ + NADH  (cytosol)

Subsystem: Folate Metabolism